One subsystem of Serinicoccus-marinus (paromita98/RECONSTRUCTION-OF-GENOME-SCALE-METABOLIC-MODEL), a genome-scale metabolic model of Serinicoccus marinus: 3 reactions and 3 genes.

1. malonyl-CoA carboxy-lyase (acetyl-CoA-forming), EC 4.1.1.9
   H+ + Malonyl-CoA => CO2 + Acetyl-CoA  (cytosol)
   Genes: NZ_CP043808_1_1949270_1950496
   KEGG R00233; MetaNetX MNXR101412

2. Methylmalonyl-CoA carboxy-lyase, EC 4.1.1.9
   Methylmalonyl-CoA => CO2 + Propionyl-CoA  (cytosol)
   Genes: NZ_CP043808_1_1949270_1950496
   KEGG R05373; MetaNetX MNXR109524

3. methylmalonyl-CoA carboxy-lyase, EC 4.1.1.9
   H+ + L-methylmalonyl-CoA => CO2 + Propionyl-CoA  (cytosol)
   Genes: NZ_CP043808_1_1949270_1950496 or NZ_CP043808_1_2273095_2271815 or NZ_CP043808_1_865938_864358

Subsystem: curacin A biosynthesis